One subsystem of filtered-Reactions.tbl (DriesClose/Validation-PaRMMoSaHN), a genome-scale metabolic model of an organism or community that the file does not name: 12 reactions and 2 genes.

- H2O + Adenosine => Adenine + D-Ribose in the cytosol. Adenosine ribohydrolase (EC 3.2.2.1), encoded by OCPOBL_04645 or OCPOBL_28830. KEGG R01245; MetaNetX MNXR95459.
- H2O + Xanthosine <=> D-Ribose + XAN in the cytosol. Xanthosine ribohydrolase (EC 3.2.2.1), encoded by OCPOBL_04645 or OCPOBL_28830. KEGG R02143; MetaNetX MNXR105245.
- H2O + Nebularine <=> D-Ribose + Purine in the cytosol. N-D-ribosylpurine ribohydrolase (EC 3.2.2.1), encoded by OCPOBL_04645 or OCPOBL_28830. KEGG R02341; MetaNetX MNXR107451.
- H2O + Nebularine <=> Purine + beta-D-Ribofuranose in the cytosol. N-D-ribosylpurine ribohydrolase (EC 3.2.2.1), encoded by OCPOBL_04645 or OCPOBL_28830.
- H2O + Adenosine <=> Adenine + beta-D-Ribofuranose in the cytosol. Adenosine ribohydrolase (EC 3.2.2.1), encoded by OCPOBL_04645 or OCPOBL_28830.
- H2O + Guanosine <=> Guanine + beta-D-Ribofuranose in the cytosol. Guanosine ribohydrolase (EC 3.2.2.1), encoded by OCPOBL_04645 or OCPOBL_28830.
- H2O + Inosine <=> HYXN + beta-D-Ribofuranose in the cytosol. Inosine ribohydrolase (EC 3.2.2.1), encoded by OCPOBL_04645 or OCPOBL_28830.
- H2O + Xanthosine <=> XAN + beta-D-Ribofuranose in the cytosol. Xanthosine ribohydrolase (EC 3.2.2.1), encoded by OCPOBL_04645 or OCPOBL_28830.
- H2O + N-Ribosylnicotinamide => H+ + D-Ribose + Nicotinamide in the cytosol. N-Ribosylnicotinamide ribohydrolase (EC 3.2.2.1), encoded by OCPOBL_04645 or OCPOBL_28830. KEGG R01273; MetaNetX MNXR106899.
- H2O + Guanosine => D-Ribose + Guanine in the cytosol. Guanosine ribohydrolase (EC 3.2.2.1), encoded by OCPOBL_04645 or OCPOBL_28830. KEGG R01677; MetaNetX MNXR100392.
- H2O + Inosine => D-Ribose + HYXN in the cytosol. Inosine ribohydrolase (EC 3.2.2.1), encoded by OCPOBL_04645 or OCPOBL_28830. KEGG R01770; MetaNetX MNXR100844.
- H2O + N-Ribosylnicotinamide => H+ + Nicotinamide + beta-D-Ribofuranose in the cytosol. N-ribosylnicotinamide ribohydrolase (EC 3.2.2.1), encoded by OCPOBL_04645 or OCPOBL_28830.

Subsystem: adenosine nucleotides degradation I